Lipoic acid metabolism in Streptococcus dysgalactiae subsp. equisimilis AC-2713
Subsystem of Path2Models BMID000000142589, a genome-scale metabolic model of Streptococcus dysgalactiae subsp. equisimilis AC-2713. It holds 2 reactions and 2 genes.
The model assigns no subsystems; reactions are grouped by the KEGG pathway of their KEGG reaction, so a group may be only a fragment of its pathway. Arrows are two-way because the pipeline did not curate directions.

- AMP + a [lipoyl-carrier protein] N6-lipoyl-L-lysine <=> lipoyl-AMP(1-) + apoprotein in the intracellular. R07771 (EC 2.7.7.63), encoded by SDSE_1066 or SDSE_1219.
- H(+) + lipoate + ATP <=> diphosphate(3-) + lipoyl-AMP(1-) in the intracellular. ATP:lipoate adenylyltransferase (EC 2.7.7.63), encoded by SDSE_1066 or SDSE_1219.

Genes: SDSE_1066, SDSE_1219